A_ory_gurobi (Anna-cell/mimeco): Phosphate and sulfur
Organism: an organism or community that the file does not name
7 reactions and 1 gene.
The model file names no subsystems; reactions are grouped by the subsystem or pathway that their identifiers have in BiGG, VMH, KEGG or MetaCyc, so a group may be only a fragment of its pathway.

reaction | equation | compartment | EC | gene rule | PMID
FDMO1: FMN dependent monooxygenase  ethanesulfonate | Ethanesulfonate + Flavin mononucleotide reduced C17H21N4O9P + O2 -> Acetaldehyde + FMN C17H19N4O9P + H2O + H+ + Sulfite | cytosol | - | WP_089179031.1 | -
FDMO2_1: FMN dependent monooxygenase  butanesulfonate | Butanesulfonate + Flavin mononucleotide reduced C17H21N4O9P + O2 -> Butanal + FMN C17H19N4O9P + H2O + H+ + Sulfite | cytosol | - | WP_089179031.1 | -
FDMO3_1: FMN dependent monooxygenase  hexanesulfonate | Flavin mononucleotide reduced C17H21N4O9P + Hexanesulfonate + O2 -> FMN C17H19N4O9P + H2O + H+ + Hexanal + Sulfite | cytosol | - | WP_089179031.1 | -
FDMO4_1: FMN dependent monooxygenase  taurine | Flavin mononucleotide reduced C17H21N4O9P + O2 + Taurine -> Aminoacetaldehyde C2H5NO + FMN C17H19N4O9P + H2O + H+ + Sulfite | cytosol | - | WP_089179031.1 | -
FDMO5_1: FMN dependent monooxygenase  sulfoacetate | Flavin mononucleotide reduced C17H21N4O9P + O2 + Sulfoacetate -> FMN C17H19N4O9P + Glyoxylate + H2O + H+ + Sulfite | cytosol | - | WP_089179031.1 | -
FDMO6_1: FMN dependent monooxygenase  isethionate | Flavin mononucleotide reduced C17H21N4O9P + Isethionate + O2 -> FMN C17H19N4O9P + Glycolaldehyde + H2O + H+ + Sulfite | cytosol | - | WP_089179031.1 | -
FDMO_1: FmnRD dependent monooxygenase  methanesulfonate | Flavin mononucleotide reduced C17H21N4O9P + Methanesulfonate + O2 -> Formaldehyde + FMN C17H19N4O9P + H2O + H+ + Sulfite | cytosol | - | WP_089179031.1 | -